Metabolic pathways - Torulaspora delbrueckii (part 4 of 8)
KEGG pathway tdl01100
Organism: Torulaspora delbrueckii (Eukaryotes > Fungi > Ascomycetes > Saccharomycetes)
The steps and any description are KEGG's general ones. This genome's genes are matched to them by orthology.

C10-C20 isoprenoid biosynthesis, non-plant eukaryotes (module M00367, complete in this genome):
2. Geranyl diphosphate + Isopentenyl diphosphate <=> trans,trans-Farnesyl diphosphate. Geranyl diphosphate + Isopentenyl diphosphate <=> Diphosphate + trans,trans-Farnesyl diphosphate (R02003, EC 2.5.1.10). Catalysed by farnesyl diphosphate synthase: TDEL0C03780; geranylgeranyl diphosphate synthase, type III: TDEL0B03100.
3. trans,trans-Farnesyl diphosphate + Isopentenyl diphosphate <=> Geranylgeranyl diphosphate. trans,trans-Farnesyl diphosphate + Isopentenyl diphosphate <=> Diphosphate + Geranylgeranyl diphosphate (R02061, EC 2.5.1.29). Catalysed by geranylgeranyl diphosphate synthase, type III: TDEL0B03100.

Proline biosynthesis, glutamate => proline (module M00015, complete in this genome):
1. L-Glutamate <=> L-Glutamyl 5-phosphate. ATP + L-Glutamate <=> ADP + L-Glutamyl 5-phosphate (R00239, EC 2.7.2.11). Catalysed by glutamate 5-kinase: TDEL0E03090 (TDEL_0E03090).
2. L-Glutamyl 5-phosphate <=> L-Glutamate 5-semialdehyde. L-Glutamate 5-semialdehyde + Orthophosphate + NADP+ <=> L-Glutamyl 5-phosphate + NADPH + H+ (R03313, EC 1.2.1.41). Catalysed by glutamate-5-semialdehyde dehydrogenase: TDEL0H03800 (TDEL_0H03800).
3. L-Glutamate 5-semialdehyde <=> (S)-1-Pyrroline-5-carboxylate. L-Glutamate 5-semialdehyde <=> (S)-1-Pyrroline-5-carboxylate + H2O (R03314). Non-enzymatic.
4. (S)-1-Pyrroline-5-carboxylate <=> L-Proline. Reaction R01251 (TDEL0H00650), as in step 3 of module M00972.

Acylglycerol degradation (module M00098, complete in this genome):
1. Triacylglycerol <=> 1,2-Diacyl-sn-glycerol. Triacylglycerol + H2O <=> 1,2-Diacyl-sn-glycerol + Fatty acid (R02250, EC 3.1.1.3). Catalysed by triacylglycerol lipase: TDEL0C06000 (TDEL_0C06000); TAG lipase / steryl ester hydrolase / phospholipase A2 / LPA acyltransferase: TDEL0B02320 (TDEL_0B02320); TAG lipase / lysophosphatidylethanolamine acyltransferase: TDEL0G00250 (TDEL_0G00250); lipase ATG15: TDEL0A07500 (TDEL_0A07500).
2. 1,2-Diacyl-sn-glycerol <=> 1-Acylglycerol. 1,2-Diacyl-sn-glycerol + H2O <=> 1-Acylglycerol + Fatty acid (R02687, EC 3.1.1.3). Catalysed by triacylglycerol lipase: TDEL0C06000; TAG lipase / steryl ester hydrolase / phospholipase A2 / LPA acyltransferase: TDEL0B02320; TAG lipase / lysophosphatidylethanolamine acyltransferase: TDEL0G00250; lipase ATG15: TDEL0A07500.
3. 1-Acylglycerol <=> Glycerol. 1-Acylglycerol + H2O <=> Glycerol + Fatty acid (R01351, EC 3.1.1.23). Catalysed by acylglycerol lipase: TDEL0A02670 (TDEL_0A02670).

UDP-Glc biosynthesis, Glc => UDP-Glc (module M00549, complete in this genome):
1. alpha-D-Glucose <=> alpha-D-Glucose 6-phosphate. Reaction R01786 (TDEL0C06700, TDEL0D06490), as in step 1 of module M00001.
2. alpha-D-Glucose 6-phosphate <=> D-Glucose 1-phosphate. D-Glucose 1-phosphate <=> alpha-D-Glucose 6-phosphate (R00959, EC 5.4.2.2). Catalysed by phosphoglucomutase: TDEL0A02210 (TDEL_0A02210), TDEL0B00570 (TDEL_0B00570), TDEL0E00210 (TDEL_0E00210).
3. D-Glucose 1-phosphate <=> UDP-glucose. UTP + D-Glucose 1-phosphate <=> Diphosphate + UDP-glucose (R00289, EC 2.7.7.9). Catalysed by UTP--glucose-1-phosphate uridylyltransferase: TDEL0B06350 (TDEL_0B06350).

Phosphatidylcholine (PC) biosynthesis, choline => PC (module M00090, complete in this genome):
1. Choline <=> Choline phosphate. ATP + Choline <=> ADP + Choline phosphate (R01021, EC 2.7.1.32). Catalysed by choline kinase: TDEL0F04530 (TDEL_0F04530).
2. Choline phosphate <=> CDP-choline. CTP + Choline phosphate <=> Diphosphate + CDP-choline (R01890, EC 2.7.7.15). Catalysed by choline-phosphate cytidylyltransferase: TDEL0E04920 (TDEL_0E04920).
3. CDP-choline <=> Phosphatidylcholine. CDP-choline + 1,2-Diacyl-sn-glycerol <=> CMP + Phosphatidylcholine (R01321, EC 2.7.8.2). Catalysed by diacylglycerol cholinephosphotransferase: TDEL0B05000 (TDEL_0B05000).

Phosphatidylcholine (PC) biosynthesis, PE => PC (module M00091, complete in this genome):
1. Phosphatidylethanolamine <=> Phosphatidyl-N-methylethanolamine. S-Adenosyl-L-methionine + Phosphatidylethanolamine <=> S-Adenosyl-L-homocysteine + Phosphatidyl-N-methylethanolamine (R02056, EC 2.1.1.17). Catalysed by phosphatidylethanolamine/phosphatidyl-N-methylethanolamine N-methyltransferase: TDEL0F00350 (TDEL_0F00350); phosphatidylethanolamine N-methyltransferase: TDEL0F02880 (TDEL_0F02880).
2. Phosphatidyl-N-methylethanolamine <=> Phosphatidyl-N-dimethylethanolamine. S-Adenosyl-L-methionine + Phosphatidyl-N-methylethanolamine <=> S-Adenosyl-L-homocysteine + Phosphatidyl-N-dimethylethanolamine (R03424, EC 2.1.1.71). Catalysed by phosphatidylethanolamine/phosphatidyl-N-methylethanolamine N-methyltransferase: TDEL0F00350.
3. Phosphatidyl-N-dimethylethanolamine <=> Phosphatidylcholine. S-Adenosyl-L-methionine + Phosphatidyl-N-dimethylethanolamine <=> S-Adenosyl-L-homocysteine + Phosphatidylcholine (R01320, EC 2.1.1.71). Catalysed by phosphatidylethanolamine/phosphatidyl-N-methylethanolamine N-methyltransferase: TDEL0F00350.

Phosphatidylethanolamine (PE) biosynthesis, PA => PS => PE (module M00093, complete in this genome):
1. Phosphatidate <=> CDP-diacylglycerol. CTP + Phosphatidate <=> Diphosphate + CDP-diacylglycerol (R01799, EC 2.7.7.41). Catalysed by phosphatidate cytidylyltransferase: TDEL0D03940 (TDEL_0D03940).
2. CDP-diacylglycerol <=> Phosphatidylserine. CDP-diacylglycerol + L-Serine <=> CMP + Phosphatidylserine (R01800, EC 2.7.8.8). Catalysed by CDP-diacylglycerol---serine O-phosphatidyltransferase: TDEL0D05810 (TDEL_0D05810).
3. Phosphatidylserine <=> Phosphatidylethanolamine. Phosphatidylserine <=> Phosphatidylethanolamine + CO2 (R02055, EC 4.1.1.65). Catalysed by phosphatidylserine decarboxylase: TDEL0E04550 (TDEL_0E04550), TDEL0F00710 (TDEL_0F00710).

Arginine biosynthesis, ornithine => arginine (module M00844, complete in this genome):
1. Carbamoyl phosphate + L-Ornithine <=> L-Citrulline. Carbamoyl phosphate + L-Ornithine <=> Orthophosphate + L-Citrulline (R01398, EC 2.1.3.3). Catalysed by ornithine carbamoyltransferase: TDEL0D01470 (TDEL_0D01470).
2. L-Citrulline + L-Aspartate <=> N-(L-Arginino)succinate. ATP + L-Citrulline + L-Aspartate <=> AMP + Diphosphate + N-(L-Arginino)succinate (R01954, EC 6.3.4.5). Catalysed by argininosuccinate synthase: TDEL0D04530 (TDEL_0D04530).
3. N-(L-Arginino)succinate <=> L-Arginine + Fumarate. N-(L-Arginino)succinate <=> Fumarate + L-Arginine (R01086, EC 4.3.2.1). Catalysed by argininosuccinate lyase: TDEL0D02220 (TDEL_0D02220).

Glycogen biosynthesis, glucose-1P => glycogen/starch (module M00854, complete in this genome):
1. D-Glucose 1-phosphate <=> UDP-glucose. Reaction R00289 (TDEL0B06350), as in step 3 of module M00549.
2. UDP-glucose <=> Amylose. UDP-glucose + Amylose <=> UDP + Amylose (R00292, EC 2.4.1.11). Catalysed by glycogen synthase: TDEL0B06310 (TDEL_0B06310); glycogenin: TDEL0H00940 (TDEL_0H00940).
3. From the substrate of step 1: D-Glucose 1-phosphate <=> ADP-glucose. Reaction R00948. No gene is listed for this step.
4. ADP-glucose <=> Amylose. Reaction R02421. No gene is listed for this step.
5. Amylose <=> Starch (R02110, EC 2.4.1.18). Catalysed by 1,4-alpha-glucan branching enzyme: TDEL0B05680 (TDEL_0B05680).

GDP-Man biosynthesis, Man => GDP-Man (module M01015, complete in this genome):
1. D-Mannose <=> D-Mannose 6-phosphate. ATP + D-Mannose <=> ADP + D-Mannose 6-phosphate (R01326, EC 2.7.1.1). Catalysed by hexokinase: TDEL0C06700, TDEL0D06490.
2. D-Mannose 6-phosphate <=> D-Mannose 1-phosphate (R01818, EC 5.4.2.8). Catalysed by phosphomannomutase: TDEL0C00320 (TDEL_0C00320).
3. D-Mannose 1-phosphate <=> GDP-mannose. GTP + D-Mannose 1-phosphate <=> Diphosphate + GDP-mannose (R00885, EC 2.7.7.13). Catalysed by mannose-1-phosphate guanylyltransferase: TDEL0E01400 (TDEL_0E01400).

Polyamine biosynthesis, arginine => ornithine => putrescine (module M00134, complete in this genome):
1. L-Arginine <=> L-Ornithine. L-Arginine + H2O <=> L-Ornithine + Urea (R00551, EC 3.5.3.1). Catalysed by arginase: TDEL0A05460 (TDEL_0A05460).
2. L-Ornithine <=> Putrescine. L-Ornithine <=> Putrescine + CO2 (R00670, EC 4.1.1.17). Catalysed by ornithine decarboxylase: TDEL0E00880 (TDEL_0E00880).

Cysteine biosynthesis, homocysteine + serine => cysteine (module M00338, complete in this genome):
1. L-Serine + L-Homocysteine <=> L-Cystathionine. L-Serine + L-Homocysteine <=> L-Cystathionine + H2O (R01290, EC 4.2.1.22). Catalysed by cystathionine beta-synthase: TDEL0F02810 (TDEL_0F02810).
2. L-Cystathionine <=> L-Cysteine. L-Cystathionine + H2O <=> L-Cysteine + Ammonia + 2-Oxobutanoate (R01001, EC 4.4.1.1). Catalysed by cystathionine gamma-lyase: TDEL0H03530 (TDEL_0H03530).

Sphingosine degradation (module M00100, complete in this genome):
1. Sphingosine <=> Sphingosine 1-phosphate. Sphingosine + ATP <=> Sphingosine 1-phosphate + ADP (R01926, EC 2.7.1.91). Catalysed by sphingosine kinase: TDEL0G04220 (TDEL_0G04220).
2. Sphingosine 1-phosphate <=> Ethanolamine phosphate. Sphingosine 1-phosphate <=> Ethanolamine phosphate + Hexadecenal (R06516, EC 4.1.2.27). Catalysed by sphinganine-1-phosphate aldolase: TDEL0E03170 (TDEL_0E03170).

Glycogen degradation, glycogen => glucose-6P (module M00855, complete in this genome):
1. Starch <=> D-Glucose 1-phosphate. Starch + Orthophosphate <=> Amylose + D-Glucose 1-phosphate (R02111, EC 2.4.1.1). Catalysed by glycogen phosphorylase: TDEL0D05780 (TDEL_0D05780); glycogen debranching enzyme: TDEL0H00300 (TDEL_0H00300).
2. D-Glucose 1-phosphate <=> D-Glucose 6-phosphate (R08639, EC 5.4.2.2). Catalysed by phosphoglucomutase: TDEL0A02210, TDEL0B00570, TDEL0E00210.

Lipoic acid biosynthesis, eukaryotes, octanoyl-ACP => dihydrolipoyl-H (module M00882, complete in this genome):
1. Octanoyl-[acp] <=> [Glycine cleavage system H]-N6-octanoyl-L-lysine. Octanoyl-[acp] + Glycine cleavage system H <=> [Glycine cleavage system H]-N6-octanoyl-L-lysine + Acyl-carrier protein (R12428, EC 2.3.1.181). Catalysed by lipoyl(octanoyl) transferase 2: TDEL0F05310 (TDEL_0F05310).
2. [Glycine cleavage system H]-N6-octanoyl-L-lysine <=> Dihydrolipoylprotein. [Glycine cleavage system H]-N6-octanoyl-L-lysine + [Fe-S] cluster scaffold protein carrying a [4Fe-4S]2+ cluster + 2 S-Adenosyl-L-methionine + 2 Reduced [2Fe-2S] ferredoxin + 8 H+ <=> Dihydrolipoylprotein + [Fe-S] cluster scaffold protein + 2 Hydrogen sulfide + 4 Fe2+ + 2 L-Methionine + 2 5'-Deoxyadenosine + 2 Oxidized [2Fe-2S] ferredoxin (R12424, EC 2.8.1.8). Catalysed by lipoyl synthase: TDEL0A05510 (TDEL_0A05510).

Lipoic acid biosynthesis, octanoyl-CoA => dihydrolipoyl-E2 (module M00884, complete in this genome):
1. Octanoyl-CoA <=> [Lipoyl-carrier protein E2]-N6-octanoyl-L-lysine. Octanoyl-CoA + Lipoyl-carrier protein E2 <=> [Lipoyl-carrier protein E2]-N6-octanoyl-L-lysine + CoA (R12431, EC 2.3.1.-). Catalysed by octanoyl-CoA:protein transferase: TDEL0D02150 (TDEL_0D02150).
2. [Lipoyl-carrier protein E2]-N6-octanoyl-L-lysine <=> Enzyme N6-(dihydrolipoyl)lysine. [Lipoyl-carrier protein E2]-N6-octanoyl-L-lysine + [Fe-S] cluster scaffold protein carrying a [4Fe-4S]2+ cluster + 2 S-Adenosyl-L-methionine + 2 Reduced [2Fe-2S] ferredoxin + 8 H+ <=> Enzyme N6-(dihydrolipoyl)lysine + [Fe-S] cluster scaffold protein + 2 Hydrogen sulfide + 4 Fe2+ + 2 L-Methionine + 2 5'-Deoxyadenosine + 2 Oxidized [2Fe-2S] ferredoxin (R12423, EC 2.8.1.8). Catalysed by lipoyl synthase: TDEL0A05510.

beta-Oxidation (module M00087, partly present):
1. Palmitoyl-CoA <=> trans-Hexadec-2-enoyl-CoA. Palmitoyl-CoA + FAD <=> trans-Hexadec-2-enoyl-CoA + FADH2 (R01279, EC 1.3.3.6). Catalysed by acyl-CoA oxidase: TDEL0D05820 (TDEL_0D05820).
2. trans-Hexadec-2-enoyl-CoA <=> (S)-3-Hydroxyhexadecanoyl-CoA. Reaction R04738. No gene is listed for this step.
3. (S)-3-Hydroxyhexadecanoyl-CoA <=> 3-Oxopalmitoyl-CoA. Reaction R04737. No gene is listed for this step.
4. 3-Oxopalmitoyl-CoA <=> Tetradecanoyl-CoA + Acetyl-CoA. Tetradecanoyl-CoA + Acetyl-CoA <=> CoA + 3-Oxopalmitoyl-CoA (R03991, EC 2.3.1.16). Catalysed by acetyl-CoA acyltransferase 1: TDEL0F05590.
5. Tetradecanoyl-CoA <=> trans-Tetradec-2-enoyl-CoA. Tetradecanoyl-CoA + FAD <=> trans-Tetradec-2-enoyl-CoA + FADH2 (R03990, EC 1.3.3.6). Catalysed by acyl-CoA oxidase: TDEL0D05820.
6. trans-Tetradec-2-enoyl-CoA <=> (S)-3-Hydroxytetradecanoyl-CoA. Reaction R04740. No gene is listed for this step.
7. (S)-3-Hydroxytetradecanoyl-CoA <=> 3-Oxotetradecanoyl-CoA. Reaction R04739. No gene is listed for this step.
8. 3-Oxotetradecanoyl-CoA <=> Lauroyl-CoA + Acetyl-CoA. Lauroyl-CoA + Acetyl-CoA <=> CoA + 3-Oxotetradecanoyl-CoA (R03858, EC 2.3.1.16). Catalysed by acetyl-CoA acyltransferase 1: TDEL0F05590.
9. Lauroyl-CoA <=> 2-trans-Dodecenoyl-CoA. Lauroyl-CoA + FAD <=> 2-trans-Dodecenoyl-CoA + FADH2 (R03857, EC 1.3.3.6). Catalysed by acyl-CoA oxidase: TDEL0D05820.
10. 2-trans-Dodecenoyl-CoA <=> (S)-3-Hydroxydodecanoyl-CoA. Reaction R04170. No gene is listed for this step.
11. (S)-3-Hydroxydodecanoyl-CoA <=> 3-Oxododecanoyl-CoA. Reaction R04741. No gene is listed for this step.
12. 3-Oxododecanoyl-CoA <=> Decanoyl-CoA + Acetyl-CoA. Decanoyl-CoA + Acetyl-CoA <=> CoA + 3-Oxododecanoyl-CoA (R04742, EC 2.3.1.16). Catalysed by acetyl-CoA acyltransferase 1: TDEL0F05590.
13. Decanoyl-CoA <=> trans-Dec-2-enoyl-CoA. Decanoyl-CoA + FAD <=> trans-Dec-2-enoyl-CoA + FADH2 (R04754, EC 1.3.3.6). Catalysed by acyl-CoA oxidase: TDEL0D05820.
14. trans-Dec-2-enoyl-CoA <=> (S)-Hydroxydecanoyl-CoA. Reaction R04744. No gene is listed for this step.
15. (S)-Hydroxydecanoyl-CoA <=> 3-Oxodecanoyl-CoA. Reaction R04743. No gene is listed for this step.
16. 3-Oxodecanoyl-CoA <=> Octanoyl-CoA + Acetyl-CoA. Octanoyl-CoA + Acetyl-CoA <=> CoA + 3-Oxodecanoyl-CoA (R03778, EC 2.3.1.16). Catalysed by acetyl-CoA acyltransferase 1: TDEL0F05590.
17. Octanoyl-CoA <=> trans-Oct-2-enoyl-CoA. Octanoyl-CoA + FAD <=> trans-Oct-2-enoyl-CoA + FADH2 (R03777, EC 1.3.3.6). Catalysed by acyl-CoA oxidase: TDEL0D05820.
18. trans-Oct-2-enoyl-CoA <=> (S)-3-Hydroxyoctanoyl-CoA. Reaction R04746. No gene is listed for this step.
19. (S)-3-Hydroxyoctanoyl-CoA <=> 3-Oxooctanoyl-CoA. Reaction R04745. No gene is listed for this step.
20. 3-Oxooctanoyl-CoA <=> Hexanoyl-CoA + Acetyl-CoA. Hexanoyl-CoA + Acetyl-CoA <=> CoA + 3-Oxooctanoyl-CoA (R04747, EC 2.3.1.16). Catalysed by acetyl-CoA acyltransferase 1: TDEL0F05590.
21. Hexanoyl-CoA <=> trans-Hex-2-enoyl-CoA. Hexanoyl-CoA + FAD <=> trans-Hex-2-enoyl-CoA + FADH2 (R04751, EC 1.3.3.6). Catalysed by acyl-CoA oxidase: TDEL0D05820.
22. trans-Hex-2-enoyl-CoA <=> (S)-Hydroxyhexanoyl-CoA. Reaction R04749. No gene is listed for this step.
23. (S)-Hydroxyhexanoyl-CoA <=> 3-Oxohexanoyl-CoA. Reaction R04748. No gene is listed for this step.
24. 3-Oxohexanoyl-CoA <=> Butanoyl-CoA + Acetyl-CoA. Acetyl-CoA + Butanoyl-CoA <=> CoA + 3-Oxohexanoyl-CoA (R01177, EC 2.3.1.16, 2.3.1.9). Catalysed by acetyl-CoA C-acetyltransferase: TDEL0B01570; acetyl-CoA acyltransferase 1: TDEL0F05590.
25. Butanoyl-CoA <=> Crotonoyl-CoA. Butanoyl-CoA + FAD <=> FADH2 + Crotonoyl-CoA (R01175, EC 1.3.3.6). Catalysed by acyl-CoA oxidase: TDEL0D05820.
26. Crotonoyl-CoA <=> (S)-3-Hydroxybutanoyl-CoA. Reaction R03026. No gene is listed for this step.
27. (S)-3-Hydroxybutanoyl-CoA <=> Acetoacetyl-CoA. Reaction R01975. No gene is listed for this step.
28. Acetoacetyl-CoA <=> Acetyl-CoA. Reaction R00238 (TDEL0B01570, TDEL0F05590), as in step 1 of module M00095.

Tetrahydrofolate biosynthesis, GTP => THF (module M00126, partly present):
1. GTP <=> Formamidopyrimidine nucleoside triphosphate. GTP + H2O <=> Formamidopyrimidine nucleoside triphosphate (R00428, EC 3.5.4.16). Catalysed by GTP cyclohydrolase IA: TDEL0G00620 (TDEL_0G00620).
2. Formamidopyrimidine nucleoside triphosphate <=> 2,5-Diaminopyrimidine nucleoside triphosphate. Formamidopyrimidine nucleoside triphosphate + H2O <=> 2,5-Diaminopyrimidine nucleoside triphosphate + Formate (R05046, EC 3.5.4.16). Catalysed by GTP cyclohydrolase IA: TDEL0G00620.
3. 2,5-Diaminopyrimidine nucleoside triphosphate <=> 2,5-Diamino-6-(5'-triphosphoryl-3',4'-trihydroxy-2'-oxopentyl)-amino-4-oxopyrimidine (R05048, EC 3.5.4.16). Catalysed by GTP cyclohydrolase IA: TDEL0G00620.
4. 2,5-Diamino-6-(5'-triphosphoryl-3',4'-trihydroxy-2'-oxopentyl)-amino-4-oxopyrimidine <=> 7,8-Dihydroneopterin 3'-triphosphate. 7,8-Dihydroneopterin 3'-triphosphate + H2O <=> 2,5-Diamino-6-(5'-triphosphoryl-3',4'-trihydroxy-2'-oxopentyl)-amino-4-oxopyrimidine (R04639, EC 3.5.4.16). Catalysed by GTP cyclohydrolase IA: TDEL0G00620.
5. 7,8-Dihydroneopterin 3'-triphosphate <=> Dihydroneopterin phosphate. Reaction R04638. No gene is listed for this step.
6. Dihydroneopterin phosphate <=> 7,8-Dihydroneopterin. Reaction R04621. No gene is listed for this step.
  Alternative to steps 5-6: 7,8-Dihydroneopterin 3'-triphosphate <=> 7,8-Dihydroneopterin. 7,8-Dihydroneopterin 3'-triphosphate + 3 H2O <=> 7,8-Dihydroneopterin + 3 Orthophosphate (R04620, EC 3.1.3.1). Catalysed by alkaline phosphatase: TDEL0B01360.
7. 7,8-Dihydroneopterin <=> 6-(Hydroxymethyl)-7,8-dihydropterin. 7,8-Dihydroneopterin <=> Glycolaldehyde + 6-(Hydroxymethyl)-7,8-dihydropterin (R03504, EC 4.1.2.25). Catalysed by dihydroneopterin aldolase / 2-amino-4-hydroxy-6-hydroxymethyldihydropteridine diphosphokinase / dihydropteroate synthase: TDEL0C05970 (TDEL_0C05970).
8. 6-(Hydroxymethyl)-7,8-dihydropterin <=> 6-Hydroxymethyl-7,8-dihydropterin diphosphate. ATP + 6-(Hydroxymethyl)-7,8-dihydropterin <=> AMP + 6-Hydroxymethyl-7,8-dihydropterin diphosphate (R03503, EC 2.7.6.3). Catalysed by dihydroneopterin aldolase / 2-amino-4-hydroxy-6-hydroxymethyldihydropteridine diphosphokinase / dihydropteroate synthase: TDEL0C05970.
9. From the product of step 7: 6-(Hydroxymethyl)-7,8-dihydropterin <=> Dihydropteroate. 6-(Hydroxymethyl)-7,8-dihydropterin + 4-Aminobenzoate <=> Dihydropteroate + H2O (R03066, EC 2.5.1.15). Catalysed by dihydroneopterin aldolase / 2-amino-4-hydroxy-6-hydroxymethyldihydropteridine diphosphokinase / dihydropteroate synthase: TDEL0C05970.
10. From the product of step 8: 6-Hydroxymethyl-7,8-dihydropterin diphosphate <=> Dihydropteroate. 6-Hydroxymethyl-7,8-dihydropterin diphosphate + 4-Aminobenzoate <=> Diphosphate + Dihydropteroate (R03067, EC 2.5.1.15). Catalysed by dihydroneopterin aldolase / 2-amino-4-hydroxy-6-hydroxymethyldihydropteridine diphosphokinase / dihydropteroate synthase: TDEL0C05970.
11. Dihydropteroate <=> Dihydrofolate. ATP + Dihydropteroate + L-Glutamate <=> ADP + Orthophosphate + Dihydrofolate (R02237, EC 6.3.2.12, 6.3.2.17). Catalysed by folylpolyglutamate synthase: TDEL0A06150 (TDEL_0A06150); dihydrofolate synthase: TDEL0A02110 (TDEL_0A02110).
12. Dihydrofolate <=> Tetrahydrofolate. Tetrahydrofolate + NAD+ <=> Dihydrofolate + NADH + H+ (R00936, EC 1.5.1.3). Catalysed by dihydrofolate reductase: TDEL0A06030 (TDEL_0A06030). Alternatively: Tetrahydrofolate + NADP+ <=> Dihydrofolate + NADPH + H+ (R00939, EC 1.5.1.3). Catalysed by dihydrofolate reductase: TDEL0A06030.

Photorespiration (module M00532, partly present):
1. D-Ribulose 1,5-bisphosphate <=> 2-Phosphoglycolate + 3-Phospho-D-glycerate. Reaction R03140. No gene is listed for this step.
2. 2-Phosphoglycolate <=> Glycolate. Reaction R01334. No gene is listed for this step.
3. Glycolate + Oxygen <=> Glyoxylate + Hydrogen peroxide. Reaction R00475. No gene is listed for this step.
4. Hydrogen peroxide => Oxygen. 2 Hydrogen peroxide <=> Oxygen + 2 H2O (R00009, EC 1.11.1.6). Catalysed by catalase: TDEL0B00100 (TDEL_0B00100), TDEL0B01400 (TDEL_0B01400), TDEL0C05600 (TDEL_0C05600).
5. From the product of step 3: Glyoxylate + L-Glutamate <=> 2-Oxoglutarate + Glycine. Glycine + 2-Oxoglutarate <=> Glyoxylate + L-Glutamate (R00372, EC 2.6.1.44). Catalysed by alanine-glyoxylate transaminase / serine-glyoxylate transaminase / serine-pyruvate transaminase: TDEL0C00620 (TDEL_0C00620).
  Alternative to step 5: Glyoxylate <=> Glycine. L-Alanine + Glyoxylate <=> Pyruvate + Glycine (R00369, EC 2.6.1.44). Catalysed by alanine-glyoxylate transaminase / serine-glyoxylate transaminase / serine-pyruvate transaminase: TDEL0C00620.
6. Glycine <=> L-Serine. Reaction R00945 (TDEL0C00630, TDEL0D02070), as in step 1 of module M00141.
7. L-Serine + Glyoxylate <=> Hydroxypyruvate + Glycine (R00588, EC 2.6.1.45). Catalysed by alanine-glyoxylate transaminase / serine-glyoxylate transaminase / serine-pyruvate transaminase: TDEL0C00620.
8. Hydroxypyruvate <=> D-Glycerate. D-Glycerate + NAD+ <=> Hydroxypyruvate + NADH + H+ (R01388, EC 1.1.1.26). Catalysed by glyoxylate reductase: TDEL0C06270 (TDEL_0C06270).
9. D-Glycerate <=> 3-Phospho-D-glycerate. ATP + D-Glycerate <=> ADP + 3-Phospho-D-glycerate (R01514, EC 2.7.1.31). Catalysed by D-glycerate 3-kinase: TDEL0E04970 (TDEL_0E04970).
10. From the product of step 7: Glycine <=> Ammonia. Reaction R01221 (TDEL0A06900, TDEL0C00820, TDEL0D03790, TDEL0H04260), as in step 4 of module M00621.

Siroheme biosynthesis, glutamyl-tRNA => siroheme (module M00846, partly present):
1. L-Glutamyl-tRNA(Glu) <=> (S)-4-Amino-5-oxopentanoate. Reaction R04109. No gene is listed for this step.
2. (S)-4-Amino-5-oxopentanoate <=> 5-Aminolevulinate. Reaction R02272. No gene is listed for this step.
3. 5-Aminolevulinate <=> Porphobilinogen. Reaction R00036 (TDEL0F02800), as in step 2 of module M00868.
4. Porphobilinogen <=> Hydroxymethylbilane. Reaction R00084 (TDEL0B01790), as in step 3 of module M00868.
5. Hydroxymethylbilane <=> Uroporphyrinogen III. Reaction R03165 (TDEL0B03750), as in step 4 of module M00868.
6. Uroporphyrinogen III <=> Precorrin 2. 2 S-Adenosyl-L-methionine + Uroporphyrinogen III <=> 2 S-Adenosyl-L-homocysteine + Precorrin 2 (R03194, EC 2.1.1.107). Catalysed by uroporphyrin-III C-methyltransferase: TDEL0B02720 (TDEL_0B02720).
7. Precorrin 2 <=> Sirohydrochlorin. Precorrin 2 + NAD+ <=> Sirohydrochlorin + NADH + H+ (R03947, EC 1.3.1.76). Catalysed by precorrin-2 dehydrogenase / sirohydrochlorin ferrochelatase: TDEL0G03660 (TDEL_0G03660).
8. Sirohydrochlorin <=> Siroheme. Siroheme + 2 H+ <=> Fe2+ + Sirohydrochlorin (R02864, EC 4.99.1.4). Catalysed by precorrin-2 dehydrogenase / sirohydrochlorin ferrochelatase: TDEL0G03660.

Heme biosynthesis, bacteria, glutamyl-tRNA => coproporphyrin III => heme (module M00926, partly present):
1. L-Glutamyl-tRNA(Glu) <=> (S)-4-Amino-5-oxopentanoate. Reaction R04109. No gene is listed for this step.
2. (S)-4-Amino-5-oxopentanoate <=> 5-Aminolevulinate. Reaction R02272. No gene is listed for this step.
3. 5-Aminolevulinate <=> Porphobilinogen. Reaction R00036 (TDEL0F02800), as in step 2 of module M00868.
4. Porphobilinogen <=> Hydroxymethylbilane. Reaction R00084 (TDEL0B01790), as in step 3 of module M00868.
5. Hydroxymethylbilane <=> Uroporphyrinogen III. Reaction R03165 (TDEL0B03750), as in step 4 of module M00868.
6. Uroporphyrinogen III <=> Coproporphyrinogen III. Reaction R03197 (TDEL0D03320), as in step 5 of module M00868.
7. Coproporphyrinogen III <=> Coproporphyrin III. Coproporphyrinogen III + 3 Oxygen <=> Coproporphyrin III + 3 Hydrogen peroxide (R04178, EC 1.3.3.15). Catalysed by protoporphyrinogen/coproporphyrinogen III oxidase: TDEL0H02810.
8. Coproporphyrin III <=> Fe-coproporphyrin III. Fe-coproporphyrin III + 2 H+ <=> Coproporphyrin III + Fe2+ (R11329, EC 4.99.1.9). Catalysed by protoporphyrin/coproporphyrin ferrochelatase: TDEL0G04040.
9. Fe-coproporphyrin III <=> Heme. Reaction R11522. No gene is listed for this step.

Purine degradation, xanthine => urea (module M00546, partly present):
1. Xanthine <=> Urate. Reaction R02103 or R02107. No gene is listed for this step.
2. Urate <=> 5-Hydroxyisourate. Urate + Oxygen + H2O <=> 5-Hydroxyisourate + Hydrogen peroxide (R02106, EC 1.7.3.3). Catalysed by urate oxidase: TDEL0F02670 (TDEL_0F02670).
3. 5-Hydroxyisourate <=> 5-Hydroxy-2-oxo-4-ureido-2,5-dihydro-1H-imidazole-5-carboxylate. 5-Hydroxyisourate + H2O <=> 5-Hydroxy-2-oxo-4-ureido-2,5-dihydro-1H-imidazole-5-carboxylate (R06601, EC 3.5.2.17). Catalysed by 5-hydroxyisourate hydrolase: TDEL0A01490 (TDEL_0A01490).
4. 5-Hydroxy-2-oxo-4-ureido-2,5-dihydro-1H-imidazole-5-carboxylate <=> (S)-Allantoin. Reaction R06604. No gene is listed for this step.
5. (S)-Allantoin <=> Allantoate. (S)-Allantoin + H2O <=> Allantoate (R02425, EC 3.5.2.5). Catalysed by allantoinase: TDEL0D04410 (TDEL_0D04410).
6. Allantoate <=> Urea. Allantoate + H2O <=> (S)-Ureidoglycolate + Urea (R02422, EC 3.5.3.4). Catalysed by allantoicase: TDEL0D00630 (TDEL_0D00630).

beta-Oxidation, peroxisome, VLCFA (module M00861, partly present):
1. (6Z,9Z,12Z,15Z,18Z,21Z)-Tetracosahexaenoyl-CoA => (2E,6Z,9Z,12Z,15Z,18Z,21Z)-Tetracosaheptaenoyl-CoA. (6Z,9Z,12Z,15Z,18Z,21Z)-Tetracosahexaenoyl-CoA + Oxygen <=> (2E,6Z,9Z,12Z,15Z,18Z,21Z)-Tetracosaheptaenoyl-CoA + Hydrogen peroxide (R07934, EC 1.3.3.6). Catalysed by acyl-CoA oxidase: TDEL0D05820.
2. (2E,6Z,9Z,12Z,15Z,18Z,21Z)-Tetracosaheptaenoyl-CoA => (3R,6Z,9Z,12Z,15Z,18Z,21Z)-3-Hydroxytetracosahexaenoyl-CoA. Reaction R07935. No gene is listed for this step.
3. (3R,6Z,9Z,12Z,15Z,18Z,21Z)-3-Hydroxytetracosahexaenoyl-CoA => (6Z,9Z,12Z,15Z,18Z,21Z)-3-Oxotetracosahexaenoyl-CoA. Reaction R07936. No gene is listed for this step.
4. (6Z,9Z,12Z,15Z,18Z,21Z)-3-Oxotetracosahexaenoyl-CoA => (4Z,7Z,10Z,13Z,16Z,19Z)-Docosahexaenoyl-CoA. (4Z,7Z,10Z,13Z,16Z,19Z)-Docosahexaenoyl-CoA + Acetyl-CoA <=> CoA + (6Z,9Z,12Z,15Z,18Z,21Z)-3-Oxotetracosahexaenoyl-CoA (R07937, EC 2.3.1.16). Catalysed by acetyl-CoA acyltransferase 1: TDEL0F05590.
5. New starting compound: (6Z,9Z,12Z,15Z,18Z)-Tetracosapentaenoyl-CoA => (2E,6Z,9Z,12Z,15Z,18Z)-Tetracosahexaenoyl-CoA. (6Z,9Z,12Z,15Z,18Z)-Tetracosapentaenoyl-CoA + Oxygen <=> (2E,6Z,9Z,12Z,15Z,18Z)-Tetracosahexaenoyl-CoA + Hydrogen peroxide (R07950, EC 1.3.3.6). Catalysed by acyl-CoA oxidase: TDEL0D05820.
6. (2E,6Z,9Z,12Z,15Z,18Z)-Tetracosahexaenoyl-CoA => (3R,6Z,9Z,12Z,15Z,18Z)-3-Hydroxytetracosapentaenoyl-CoA. Reaction R07951. No gene is listed for this step.
7. (3R,6Z,9Z,12Z,15Z,18Z)-3-Hydroxytetracosapentaenoyl-CoA => (6Z,9Z,12Z,15Z,18Z)-3-Oxotetracosapentaenoyl-CoA. Reaction R07952. No gene is listed for this step.
8. (6Z,9Z,12Z,15Z,18Z)-3-Oxotetracosapentaenoyl-CoA => (4Z,7Z,10Z,13Z,16Z)-Docosapentaenoyl-CoA. (4Z,7Z,10Z,13Z,16Z)-Docosapentaenoyl-CoA + Acetyl-CoA <=> CoA + (6Z,9Z,12Z,15Z,18Z)-3-Oxotetracosapentaenoyl-CoA (R07953, EC 2.3.1.16). Catalysed by acetyl-CoA acyltransferase 1: TDEL0F05590.

Inositol phosphate metabolism, PI=> PIP2 => Ins(1,4,5)P3 => Ins(1,3,4,5)P4 (module M00130, partly present):
1. 1-Phosphatidyl-D-myo-inositol <=> 1-Phosphatidyl-1D-myo-inositol 4-phosphate. ATP + 1-Phosphatidyl-D-myo-inositol <=> ADP + 1-Phosphatidyl-1D-myo-inositol 4-phosphate (R03361, EC 2.7.1.67). Catalysed by phosphatidylinositol 4-kinase A: TDEL0E05570 (TDEL_0E05570); phosphatidylinositol 4-kinase type 2: TDEL0D01350 (TDEL_0D01350); phosphatidylinositol 4-kinase B: TDEL0C06160 (TDEL_0C06160).
2. 1-Phosphatidyl-1D-myo-inositol 4-phosphate <=> 1-Phosphatidyl-D-myo-inositol 4,5-bisphosphate. ATP + 1-Phosphatidyl-1D-myo-inositol 4-phosphate <=> ADP + 1-Phosphatidyl-D-myo-inositol 4,5-bisphosphate (R03469, EC 2.7.1.68). Catalysed by 1-phosphatidylinositol-4-phosphate 5-kinase: TDEL0F05420 (TDEL_0F05420).
3. 1-Phosphatidyl-D-myo-inositol 4,5-bisphosphate <=> D-myo-Inositol 1,4,5-trisphosphate. 1-Phosphatidyl-D-myo-inositol 4,5-bisphosphate + H2O <=> D-myo-Inositol 1,4,5-trisphosphate + 1,2-Diacyl-sn-glycerol (R03435, EC 3.1.4.11). Catalysed by phosphatidylinositol phospholipase C, delta: TDEL0G04680 (TDEL_0G04680).
4. D-myo-Inositol 1,4,5-trisphosphate <=> 1D-myo-Inositol 1,3,4,5-tetrakisphosphate. Reaction R03433. No gene is listed for this step.

Malonate semialdehyde pathway, propanoyl-CoA => acetyl-CoA (module M00013, partly present):
1. Propanoyl-CoA <=> Propenoyl-CoA. Propanoyl-CoA + Oxygen <=> Propenoyl-CoA + Hydrogen peroxide (R12356, EC 1.3.3.6). Catalysed by acyl-CoA oxidase: TDEL0D05820.
2. Propenoyl-CoA <=> 3-Hydroxypropionyl-CoA. 3-Hydroxypropionyl-CoA <=> Propenoyl-CoA + H2O (R03045, EC 4.2.1.-). Catalysed by multifunctional beta-oxidation protein: TDEL0A02960 (TDEL_0A02960).
3. 3-Hydroxypropionyl-CoA <=> 3-Hydroxypropanoate. 3-Hydroxypropanoate + CoA <=> 3-Hydroxypropionyl-CoA + H2O (R03158, EC 3.1.2.4). Catalysed by 3-hydroxyisobutyryl-CoA hydrolase: TDEL0D03540 (TDEL_0D03540).
4. 3-Hydroxypropanoate <=> 3-Oxopropanoate. Reaction R01608. No gene is listed for this step.
5. 3-Oxopropanoate <=> Acetyl-CoA. Reaction R00705 or R00706. No gene is listed for this step.

Biotin biosynthesis, pimeloyl-ACP/CoA => biotin (module M00123, partly present):
1. Pimeloyl-[acyl-carrier protein] <=> 8-Amino-7-oxononanoate. Reaction R10124. No gene is listed for this step.
2. New starting compound: Pimeloyl-CoA <=> 8-Amino-7-oxononanoate. Reaction R03210. No gene is listed for this step.
3. 8-Amino-7-oxononanoate <=> 7,8-Diaminononanoate. S-Adenosyl-L-methionine + 8-Amino-7-oxononanoate <=> S-Adenosyl-4-methylthio-2-oxobutanoate + 7,8-Diaminononanoate (R03231, EC 2.6.1.62). Catalysed by adenosylmethionine---8-amino-7-oxononanoate aminotransferase: TDEL0G00110 (TDEL_0G00110), TDEL0G04850 (TDEL_0G04850).
4. 7,8-Diaminononanoate <=> Dethiobiotin. ATP + 7,8-Diaminononanoate + CO2 <=> ADP + Orthophosphate + Dethiobiotin (R03182, EC 6.3.3.3). Catalysed by dethiobiotin synthetase: TDEL0G04840 (TDEL_0G04840).
5. Dethiobiotin <=> Biotin. Dethiobiotin + Sulfur donor + 2 S-Adenosyl-L-methionine + 2 e- + 2 H+ <=> Biotin + 2 L-Methionine + 2 5'-Deoxyadenosine (R01078, EC 2.8.1.6). Catalysed by biotin synthase: TDEL0H00860 (TDEL_0H00860).

Sphingosine biosynthesis (module M00099, partly present):
1. Palmitoyl-CoA <=> 3-Dehydrosphinganine. Palmitoyl-CoA + L-Serine <=> 3-Dehydrosphinganine + CoA + CO2 (R01281, EC 2.3.1.50). Catalysed by serine palmitoyltransferase: TDEL0B04330 (TDEL_0B04330), TDEL0G00530 (TDEL_0G00530).
2. 3-Dehydrosphinganine <=> Sphinganine. Sphinganine + NADP+ <=> 3-Dehydrosphinganine + NADPH + H+ (R02978, EC 1.1.1.102). Catalysed by 3-dehydrosphinganine reductase: TDEL0D01840 (TDEL_0D01840).
3. Sphinganine <=> Dihydroceramide. Acyl-CoA + Sphinganine <=> CoA + Dihydroceramide (R06517, EC 2.3.1.297). Catalysed by very-long-chain ceramide synthase: TDEL0A02770 (TDEL_0A02770).
4. Dihydroceramide <=> N-Acylsphingosine. Reaction R06519. No gene is listed for this step.
5. N-Acylsphingosine <=> Sphingosine. Reaction R01494. No gene is listed for this step.

Triacylglycerol biosynthesis (module M00089, partly present):
1. sn-Glycerol 3-phosphate <=> 1-Acyl-sn-glycerol 3-phosphate. sn-Glycerol 3-phosphate + Acyl-CoA <=> 1-Acyl-sn-glycerol 3-phosphate + CoA (R00851, EC 2.3.1.15). Catalysed by glycerol-3-phosphate O-acyltransferase / dihydroxyacetone phosphate acyltransferase: TDEL0B02750 (TDEL_0B02750), TDEL0F02510 (TDEL_0F02510).
